AGORA2 Streptococcus pneumoniae TIGR4: Propanoate metabolism
Organism: Streptococcus pneumoniae TIGR4
3 reactions and 4 genes.

1. 2-Oxobutanoate formate lyase (OBTFL), EC 2.3.1.54
   2-Oxobutanoate + CoA -> Formate + Propanoyl-CoA  (cytosol)
   Genes: SP_RS01220 or SP_RS02265

2. Phosphate acetyltransferase (PTA2), EC 2.3.1.8
   phosphate + Propanoyl-CoA -> CoA + Propanoyl phosphate  (cytosol)
   Genes: SP_RS05445

3. Propionate kinase (PPAKr), EC 2.7.2.1
   ADP + Propanoyl phosphate <-> ATP + Propionate  (cytosol)
   Genes: SP_RS10330